A KEGG organism pathway
Organism: Arthrobacter sp. UKPF54-2 (Prokaryotes > Bacteria > Actinomycetota > Arthrobacter)
The steps and any description are KEGG's general ones. This genome's genes are matched to them by orthology.
Only part of this genome's gene assignments is listed here.

Reaction sequence 1 (genes listed for only part of it):
Step 1: D-Glucose 1-phosphate => dTDP-glucose. dTTP + D-Glucose 1-phosphate <=> Diphosphate + dTDP-glucose (R02328, EC 2.7.7.24). Catalysed by glucose-1-phosphate thymidylyltransferase: rfbA (E7Y32_11765).
Step 2: dTDP-glucose => dTDP-4-oxo-6-deoxy-D-glucose. dTDP-glucose <=> dTDP-4-oxo-6-deoxy-D-glucose + H2O (R06513, EC 4.2.1.46). Catalysed by dTDP-glucose 4,6-dehydratase: rfbB (E7Y32_11770).
Step 3: dTDP-4-oxo-6-deoxy-D-glucose => dTDP-4-dehydro-beta-L-rhamnose. Reaction R06514.
Step 4: dTDP-4-dehydro-beta-L-rhamnose => dTDP-L-rhamnose. Reaction R02777.

Further reactions:
D-Glucose 1-phosphate <=> UDP-glucose. UTP + D-Glucose 1-phosphate <=> Diphosphate + UDP-glucose (R00289, EC 2.7.7.9). Catalysed by UTP--glucose-1-phosphate uridylyltransferase: galU (E7Y32_08440), galU (E7Y32_09730).
N-Acetyl-alpha-D-glucosamine 1-phosphate => UDP-N-acetyl-alpha-D-glucosamine. UTP + N-Acetyl-alpha-D-glucosamine 1-phosphate <=> Diphosphate + UDP-N-acetyl-alpha-D-glucosamine (R00416, EC 2.7.7.23). Catalysed by bifunctional UDP-N-acetylglucosamine pyrophosphorylase / glucosamine-1-phosphate N-acetyltransferase: glmU (E7Y32_00765).

The pathway described above: O-Antigen nucleotide sugar biosynthesis - Arthrobacter sp. UKPF54-2
KEGG pathway artu00541
Class: Metabolism > Glycan biosynthesis and metabolism

Modules complete in this genome:
dTDP-L-Rha biosynthesis, Glc-1P => dTDP-L-Rha (M00793)
